One subsystem of Model Exported from COBRA Toolbox (emilpaulitz/PCM), a genome-scale metabolic model of an organism or community that the file does not name: 13 reactions and 5 genes.

1. ATP:D-fructose-6-phosphate 1-phosphotransferase, EC 2.7.1.11
   Adenosine 5-triphosphate + H+, proton + D-Fructose 6-phosphate + 0.226403 prot_G00535 -> Adenosine 5-diphosphate + Fructose 1,6-bisphosphate  (chloroplast)
   Genes: ATCol_0_2G28080
   Rhea 16109, 16110; KEGG R00756; MetaNetX MNXR145952

2. ATP:D-fructose-6-phosphate 1-phosphotransferase, EC 2.7.1.11
   Adenosine 5-triphosphate + H+, proton + D-Fructose 6-phosphate + 0.226306 prot_G01220 -> Adenosine 5-diphosphate + Fructose 1,6-bisphosphate  (chloroplast)
   Genes: ATCol_0_5G58700
   Rhea 16109, 16110; KEGG R00756; MetaNetX MNXR145952

3. ATP:D-fructose 6-phosphotransferase, EC 2.7.1.1, 2.7.1.4
   Adenosine 5-triphosphate + H+, proton + D-Fructose + 0.00129479 prot_Q9C524 -> Adenosine 5-diphosphate + D-Fructose 6-phosphate  (chloroplast)
   Genes: At1g66430
   Rhea 16125, 16126; KEGG R00760; MetaNetX MNXR106668

4. D-mannose-6-phosphate aldose-ketose-isomerase (reversible), EC 5.3.1.8
   D-Fructose 6-phosphate + 0.448643 prot_standard -> 2 H+, proton + D-Mannose 6-phosphate  (chloroplast)
   Rhea 12356, 12357; MetaNetX MNXR191977
   Note: Evidence and GPR from Uniprot or BRENDA

5. D-mannose-6-phosphate aldose-ketose-isomerase, EC 5.3.1.8
   2 H+, proton + D-Mannose 6-phosphate + 0.448643 prot_standard -> D-Fructose 6-phosphate  (chloroplast)
   Rhea 12356, 12357; MetaNetX MNXR191977
   Note: Evidence and GPR from Uniprot or BRENDA

6. GDP:D-mannose-1-phosphate guanylyltransferase, EC 2.7.7.22
   H+, proton + D-Mannose 1-phosphate + Guanosine diphosphate + 0.448643 prot_standard -> Orthophosphate + GDP-mannose  (chloroplast)
   Rhea 12905, 12906; KEGG R00883; MetaNetX MNXR145513
   Note: Evidence and GPR from Uniprot or BRENDA

7. GDP-alpha-D-mannose 4,6-hydro-lyase (GDP-4-dehydro-alpha-D-rhamnose-forming);, EC 4.2.1.47
   GDP-mannose + 1.28653 prot_Q9SNY3 -> H2O, water + GDP-4-dehydro-6-deoxy-D-mannose  (chloroplast)
   Genes: At5g66280
   Rhea 23820, 23821; KEGG R00888; MetaNetX MNXR189638
   Note: Evidence and GPR from Uniprot or BRENDA

8. GDP-L-fucose:NADP+ 4-oxidoreductase (3,5-epimerizing), EC 1.1.1.271
   NADPH + H+, proton + GDP-4-dehydro-6-deoxy-D-mannose + 0.448643 prot_standard -> NADP+ + GDP-L-fucose  (chloroplast)
   Rhea 18885, 18886; KEGG R05692; MetaNetX MNXR198692
   Note: Imported from aragem model, gpr from Uniprot

9. GTP:alpha-D-mannose-1-phosphate guanylyltransferase, EC 2.7.7.13
   H+, proton + D-Mannose 1-phosphate + Guanosine triphosphate + 0.448643 prot_standard -> Diphosphate, Pyrophosphate + GDP-mannose  (chloroplast)
   Rhea 15229, 15230; KEGG R00885; MetaNetX MNXR145509
   Note: Imported from aragem model, gpr from Uniprot

10. D-mannose 6-phosphate 1,6-phosphomutase, EC 5.4.2.8
   2 H+, proton + D-Mannose 6-phosphate + 0.448643 prot_standard -> D-Mannose 1-phosphate  (chloroplast)
   Rhea 11140, 11141; KEGG R01818; MetaNetX MNXR145703
   Note: Evidence and GPR from Uniprot or BRENDA

11. D-mannose 6-phosphate 1,6-phosphomutase (reversible), EC 5.4.2.8
   D-Mannose 1-phosphate + 0.448643 prot_standard -> 2 H+, proton + D-Mannose 6-phosphate  (chloroplast)
   Rhea 11140, 11141; KEGG R01818; MetaNetX MNXR145703
   Note: Evidence and GPR from Uniprot or BRENDA

12. D-glyceraldehyde-3-phosphate aldose-ketose-isomerase, EC 5.3.1.1
   Glyceraldehyde 3-phosphate + 0.00227774 prot_G00497 -> glycerone phosphate  (chloroplast)
   Genes: ATCol_0_2G27000
   Rhea 18585, 18586; KEGG R01015; MetaNetX MNXR146574

13. D-glyceraldehyde-3-phosphate aldose-ketose-isomerase (reversible), EC 5.3.1.1
   glycerone phosphate + 0.00711163 prot_G00497 -> Glyceraldehyde 3-phosphate  (chloroplast)
   Genes: ATCol_0_2G27000
   Rhea 18585, 18586; KEGG R01015; MetaNetX MNXR146574

Genes: ATCol_0_2G28080, ATCol_0_5G58700, At1g66430, At5g66280, ATCol_0_2G27000

Subsystem: Fructose and mannose metabolism